Glyoxylate and dicarboxylate metabolism - Wolbachia endosymbiont of Drosophila santomea
KEGG pathway wer00630
Organism: Wolbachia endosymbiont of Drosophila santomea (Prokaryotes > Bacteria > Alphaproteobacteria > Wolbachia)
Derived from the reference map by orthology, which does not show that the pathway is active here.
Only part of this genome's gene assignments is listed here.
Class: Metabolism > Carbohydrate metabolism

Glyoxylate cycle (module M00012, partly present)
Step 1: Acetyl-CoA + Oxaloacetate <=> Citrate. Citrate + CoA <=> Acetyl-CoA + H2O + Oxaloacetate (R00351, EC 2.3.3.1). Catalysed by citrate synthase: gltA (wSan_08320).
Step 2: Citrate <=> cis-Aconitate. Citrate <=> cis-Aconitate + H2O (R01325, EC 4.2.1.3). Catalysed by aconitate hydratase: acnA (wSan_00880).
Step 3: cis-Aconitate <=> Isocitrate. Isocitrate <=> cis-Aconitate + H2O (R01900, EC 4.2.1.3). Catalysed by aconitate hydratase: acnA.
Step 4: Isocitrate => Glyoxylate. Reaction R00479.
Step 5: Acetyl-CoA + Glyoxylate => (S)-Malate. Reaction R00472 or R00473 then R10612.
Step 6: (S)-Malate <=> Oxaloacetate. (S)-Malate + NAD+ <=> Oxaloacetate + NADH + H+ (R00342, EC 1.1.1.37). Catalysed by malate dehydrogenase: mdh (wSan_08080).

Further reactions
- Propanoyl-CoA => (S)-Methylmalonyl-CoA. ATP + Propanoyl-CoA + HCO3- <=> ADP + Orthophosphate + (S)-Methylmalonyl-CoA (R01859, EC 6.4.1.3). Catalysed by propionyl-CoA carboxylase alpha subunit: pccA (wSan_03330); propionyl-CoA carboxylase beta subunit: pccB (wSan_08350).
- 2-Phosphoglycolate => Glycolate. 2-Phosphoglycolate + H2O <=> Glycolate + Orthophosphate (R01334, EC 3.1.3.18). Catalysed by phosphoglycolate phosphatase: wSan_11760.
- Glycine => L-Serine. 5,10-Methylenetetrahydrofolate + Glycine + H2O <=> Tetrahydrofolate + L-Serine (R00945, EC 2.1.2.1). Catalysed by glycine hydroxymethyltransferase: glyA (wSan_07330).
- Glycine => Ammonia. Glycine + Tetrahydrofolate + NAD+ <=> 5,10-Methylenetetrahydrofolate + Ammonia + CO2 + NADH + H+ (R01221, EC 1.4.1.27). Catalysed by dihydrolipoyl dehydrogenase: lpdA1 (wSan_02430), lpdA2 (wSan_04920).
- L-Glutamate => L-Glutamine. ATP + L-Glutamate + Ammonia <=> ADP + Orthophosphate + L-Glutamine (R00253, EC 6.3.1.2). Catalysed by glutamine synthetase: glnA (wSan_12400).
